SRR9205826.asm1 (Gibbons-Lab/2021_microbiome_course_data): Metabolite Repair
Organism: an organism or community that the file does not name
8 reactions and 2 genes.
The model file names no subsystems; reactions are grouped by the subsystem or pathway that their identifiers have in BiGG, VMH, KEGG or MetaCyc, so a group may be only a fragment of its pathway.

1. NADH hydratase (NADHHR)
   H2O + Nicotinamide adenine dinucleotide - reduced => (R)-NADHX  (cytosol)
   Genes: k141_39_91 (can also be spontaneous)

2. NADHX epimerase (NADHXE)
   Adenosine 5'-(3-{5-[(2S)-5-carbamoyl-2-hydroxy-3,4-dihydropyridin-1-yl]-5-deoxy-?-D-ribofuranosyl} dihydrogen diphosphate) <=> (R)-NADHX  (cytosol)
   Genes: k141_65_62

3. NADH hydratase (NADHHS)
   H2O + Nicotinamide adenine dinucleotide - reduced => Adenosine 5'-(3-{5-[(2S)-5-carbamoyl-2-hydroxy-3,4-dihydropyridin-1-yl]-5-deoxy-?-D-ribofuranosyl} dihydrogen diphosphate)  (cytosol)
   Genes: k141_39_91 (can also be spontaneous)

4. NADHX dehydratase (NADHXD)
   ADP + Adenosine 5'-(3-{5-[(2S)-5-carbamoyl-2-hydroxy-3,4-dihydropyridin-1-yl]-5-deoxy-?-D-ribofuranosyl} dihydrogen diphosphate) => AMP + H+ + Nicotinamide adenine dinucleotide - reduced + Phosphate  (cytosol)
   Genes: k141_65_62

5. NADPH hydratase (NADPHHR)
   H2O + Nicotinamide adenine dinucleotide phosphate - reduced => (R)-NADPHX  (cytosol)
   Genes: k141_39_91 (can also be spontaneous)

6. NADPHX epimerase (NADPHXE)
   (R)-NADPHX <=> (S)-NADPHX  (cytosol)
   Genes: k141_65_62

7. NADPHX dehydratase (NADPHXD)
   ADP + (S)-NADPHX => AMP + H+ + Nicotinamide adenine dinucleotide phosphate - reduced + Phosphate  (cytosol)
   Genes: k141_65_62

8. NADPH hydratase (NADPHHS)
   H2O + Nicotinamide adenine dinucleotide phosphate - reduced => (S)-NADPHX  (cytosol)
   Genes: k141_39_91 (can also be spontaneous)

Genes: k141_39_91, k141_65_62